One subsystem of iTSA525 (Wheaties91/ctherm_tsacch_coculture), a genome-scale metabolic model of an organism or community that the file does not name: 11 reactions and 11 genes.

reaction | equation | compartment | EC | gene rule | PMID
alanineracemase | L-Alanine <-> D-Alanine | cytoplasm | 5.1.1.1 | Alanine_racemase | -
Alanyl-tRNA synthetase | ATP + L-Alanine + tRNA(Ala) -> Diphosphate + AMP + L-Alanyl-tRNA(Ala) | cytoplasm | 6.1.1.7 | alanyl__tRNA_synthetase or Threonyl/alanyl_tRNA_synthetase_SAD | -
argininosuccinatelyase | N(omega)-(L-Arginino)succinate <-> Fumarate + L-Arginine | cytoplasm | 4.3.2.1 | Argininosuccinate_lyase | -
L-aspartate oxidase | Fumarate + L-Aspartate -> H+ + Iminoaspartate + Succinate | cytoplasm | 1.5.99.- | aspartate_kinase | -
asparagine synthase (glutamine-hydrolysing) | ATP + H2O + L-Aspartate + L-Glutamine -> H+ + Diphosphate + L-Glutamate + AMP + L-Asparagine | cytoplasm | 6.3.5.4 | aspartate__semialdehyde_dehydrogenase or aspartate__semialdehyde_dehydrogenase | -
Asparaginyl-tRNA synthetase | ATP + L-Asparagine + tRNA(Asn) -> Diphosphate + AMP + L-Asparaginyl-tRNA(Asn) | cytoplasm | 6.1.1.22 | Asparaginyl__tRNA_synthetase | -
aspartate transaminase | 2-Oxoglutarate + L-Aspartate <-> L-Glutamate + Oxaloacetate | cytoplasm | 2.6.1.1 | aminotransferase_class_I_and_II_1857 or aminotransferase_class_I_and_II_2159 | -
aspartate1-decarboxylase | H+ + L-Aspartate -> CO2 + beta-Alanine | cytoplasm | 4.1.1.11 | Aspartate_1__decarboxylase | -
aspartatekinase, irreversible | ATP + L-Aspartate -> ADP + 4-Phospho-L-aspartate | cytoplasm | 2.7.2.4 | aspartate_kinase | -
Aspartyl-tRNA synthetase | ATP + L-Aspartate + tRNA(Asp) -> Diphosphate + AMP + L-Aspartyl-tRNA(Asp) | cytoplasm | 6.1.1.12 | aspartyl__tRNA_synthetase | -
L-aspartate:NAD+ oxidoreductase (deaminating) | NAD+ + L-Aspartate -> 2 H+ + Iminoaspartate + NADH | cytoplasm | 1.4.1.21 | aspartate_kinase | -

Subsystem: Alanine and Aspartate Metabolism